Metabolic pathways - Erwinia tracheiphila (part 7 of 7)
KEGG pathway etp01100
Organism: Erwinia tracheiphila (Prokaryotes > Bacteria > Enterobacteria > Erwinia)
Derived from the reference map by orthology, which does not show that the pathway is active here.
Only part of this genome's gene assignments is listed here.

## Further reactions
- sn-Glycerol 3-phosphate <=> 1-Acyl-sn-glycerol 3-phosphate. Acyl phosphate + sn-Glycerol 3-phosphate <=> 1-Acyl-sn-glycerol 3-phosphate + Orthophosphate (R12241, EC 2.3.1.275). Catalysed by acyl phosphate:glycerol-3-phosphate acyltransferase: plsY (LU633_04275).
- 1-Organyl-2-lyso-sn-glycero-3-phosphocholine <=> 1-Radyl-2-acyl-sn-glycero-3-phosphocholine. 1-Radyl-2-acyl-sn-glycero-3-phosphocholine + H2O <=> 1-Organyl-2-lyso-sn-glycero-3-phosphocholine + Carboxylate (R07387, EC 3.1.1.4). Catalysed by phospholipase A1/A2: pldA.
- 1,2-Diacyl-sn-glycerol <=> Phosphatidate. ATP + 1,2-Diacyl-sn-glycerol <=> ADP + Phosphatidate (R02240, EC 2.7.1.107). Catalysed by diacylglycerol kinase (ATP): LU633_24550.
- N-Acetyl-D-glucosamine 6-phosphate <=> D-Glucosamine 6-phosphate. N-Acetyl-D-glucosamine 6-phosphate + H2O <=> D-Glucosamine 6-phosphate + Acetate (R02059, EC 3.5.1.25). Catalysed by N-acetylglucosamine-6-phosphate deacetylase: nagA (LU633_08825).
- N-Acetyl-D-glucosamine 6-phosphate <=> N-Acetylmuramic acid 6-phosphate. (R)-Lactate + N-Acetyl-D-glucosamine 6-phosphate <=> N-Acetylmuramic acid 6-phosphate + H2O (R08555, EC 4.2.1.126). Catalysed by N-acetylmuramic acid 6-phosphate etherase: murQ (LU633_07155).
- Ethylene glycol <=> Glycolaldehyde. Ethylene glycol + NAD+ <=> Glycolaldehyde + NADH + H+ (R01781, EC 1.1.1.77). Catalysed by lactaldehyde reductase: fucO (LU633_03390).
- Globotriaosylceramide <=> Globoside. H2O + Globoside <=> N-Acetyl-D-galactosamine + Globotriaosylceramide (R05963, EC 3.2.1.52). Catalysed by hexosaminidase: LU633_08855.
- GM3 <=> GM2. GM2 + H2O <=> GM3 + N-Acetyl-D-galactosamine (R06004, EC 3.2.1.52). Catalysed by hexosaminidase: LU633_08855.
- CDP-diacylglycerol <=> Phosphatidylglycerophosphate. CDP-diacylglycerol + sn-Glycerol 3-phosphate <=> CMP + Phosphatidylglycerophosphate (R01801, EC 2.7.8.5). Catalysed by CDP-diacylglycerol---glycerol-3-phosphate 3-phosphatidyltransferase: pgsA (LU633_15160).
- Phosphatidylglycerophosphate <=> Phosphatidylglycerol. Phosphatidylglycerophosphate + H2O <=> Phosphatidylglycerol + Orthophosphate (R02029, EC 3.1.3.27). Catalysed by phosphatidylglycerophosphatase A: pgpA (LU633_22685); phosphatidylglycerophosphatase B: pgpB (LU633_12550).
- Cardiolipin <=> Phosphatidylglycerol. 2 Phosphatidylglycerol <=> Cardiolipin + Glycerol (R07390, EC 2.7.8.-). Catalysed by cardiolipin synthase A/B: cls (LU633_12220).
- D-Glucose 6-phosphate <=> D-Glucose. ATP + D-Glucose <=> ADP + D-Glucose 6-phosphate (R00299, EC 2.7.1.2). Catalysed by glucokinase: glk; glucokinase: LU633_01305.
- D-Glucose 6-phosphate <=> D-Fructose 6-phosphate (R00771, EC 5.3.1.9). Catalysed by glucose-6-phosphate isomerase: pgi.
- Lactosylceramide <=> Glucosylceramide. Lactosylceramide + H2O <=> Glucosylceramide + D-Galactose (R03355, EC 3.2.1.23). Catalysed by beta-galactosidase: LU633_22865.
- Lactosylceramide sulfate <=> Gangliotriaosylceramide-II3 sulfate. Gangliotriaosylceramide-II3 sulfate + H2O <=> Lactosylceramide sulfate + N-Acetyl-D-galactosamine (R12963, EC 3.2.1.52). Catalysed by hexosaminidase: LU633_08855.
- Glutathione <=> Cys-Gly. Glutathione + H2O <=> Cys-Gly + L-Glutamate (R00494, EC 3.4.19.13). Catalysed by gamma-glutamyltranspeptidase / glutathione hydrolase: ggt (LU633_02395), ggt (LU633_23010).
- Cys-Gly <=> Glycine + L-Cysteine. Cys-Gly + H2O <=> L-Cysteine + Glycine (R00899, EC 3.4.11.1, 3.4.11.2, 3.4.11.23, 3.4.13.-). Catalysed by leucyl aminopeptidase: pepA (LU633_04110); aminopeptidase N: pepN (LU633_15450); dipeptidase D: pepD (LU633_05315); PepB aminopeptidase: pepB (LU633_07270).
- Glutathione <=> (5-L-Glutamyl)-L-amino acid. Glutathione + L-Amino acid <=> Cys-Gly + (5-L-Glutamyl)-L-amino acid (R01262, EC 2.3.2.2). Catalysed by gamma-glutamyltranspeptidase / glutathione hydrolase: ggt.
- Glutathione <=> R-S-Glutathione. RX + Glutathione <=> Halide + R-S-Glutathione (R03522, EC 2.5.1.18). Catalysed by glutathione S-transferase: LU633_01990, gstA (LU633_13965), yfcF (LU633_17490), LU633_23985.
- R-S-Glutathione <=> R-S-Cysteinylglycine. R-S-Glutathione + H2O <=> R-S-Cysteinylglycine + L-Glutamate (R03916, EC 2.3.2.2). Catalysed by gamma-glutamyltranspeptidase / glutathione hydrolase: ggt.
- R-S-Cysteinylglycine <=> S-Substituted L-cysteine. R-S-Cysteinylglycine + H2O <=> S-Substituted L-cysteine + Glycine (R04951, EC 3.4.11.1, 3.4.11.2, 3.4.11.23, 3.4.13.-). Catalysed by leucyl aminopeptidase: pepA; aminopeptidase N: pepN; dipeptidase D: pepD; PepB aminopeptidase: pepB.
- Glutathione disulfide <=> Glutathione. 2 Glutathione + NADP+ <=> Glutathione disulfide + NADPH + H+ (R00115, EC 1.8.1.7). Catalysed by glutathione reductase (NADPH): gorA (LU633_23710).
- Glutathione <=> 5-Oxoproline + Cys-Gly. Glutathione <=> Cys-Gly + 5-Oxoproline (R11861, EC 4.3.2.7). Catalysed by glutathione-specific gamma-glutamylcyclotransferase: LU633_14500.
- Glutathione disulfide <=> Glutathione. Hydrogen peroxide + 2 Glutathione <=> Glutathione disulfide + 2 H2O (R00274, EC 1.11.1.9). Catalysed by glutathione peroxidase: LU633_14300.
- Pyridoxal <=> Pyridoxal phosphate. Pyridoxal phosphate + H2O <=> Pyridoxal + Orthophosphate (R00173, EC 3.1.3.74). Catalysed by pyridoxal phosphatase: LU633_16405; sugar-phosphatase / pyridoxal phosphatase: yigL.
- 4-Hydroxy-2-oxoglutarate <=> Glyoxylate. 4-Hydroxy-2-oxoglutarate <=> Pyruvate + Glyoxylate (R00470, EC 4.1.3.42). Catalysed by 2-dehydro-3-deoxyphosphogluconate aldolase / (4S)-4-hydroxy-2-oxoglutarate aldolase: LU633_11470.
- L-Asparagine <=> L-Aspartate. L-Asparagine + H2O <=> L-Aspartate + Ammonia (R00485, EC 3.5.1.1). Catalysed by L-asparaginase: ansA (LU633_12095); L-asparaginase / beta-aspartyl-peptidase: LU633_15920.
- L-Asparagine <=> L-Aspartate. ATP + L-Aspartate + L-Glutamine + H2O <=> AMP + Diphosphate + L-Asparagine + L-Glutamate (R00578, EC 6.3.5.4). Catalysed by asparagine synthase (glutamine-hydrolysing): asnB (LU633_08810).
- ITP <=> IMP. ITP + H2O <=> IMP + Diphosphate (R00720, EC 3.6.1.66). Catalysed by XTP/dITP diphosphohydrolase: LU633_19040; nucleoside triphosphate diphosphatase: mazG.
- ITP <=> IDP. ATP + IDP <=> ADP + ITP (R00722, EC 2.7.4.6). Catalysed by nucleoside-diphosphate kinase: ndk.
- Ethanol <=> Acetaldehyde. Ethanol + NADP+ <=> Acetaldehyde + NADPH + H+ (R00746, EC 1.1.1.2). Catalysed by alcohol dehydrogenase (NADP+): LU633_01870.
- Ethanol <=> Acetaldehyde. Ethanol + NAD+ <=> Acetaldehyde + NADH + H+ (R00754, EC 1.1.1.1). Catalysed by S-(hydroxymethyl)glutathione dehydrogenase / alcohol dehydrogenase: LU633_07875; acetaldehyde dehydrogenase / alcohol dehydrogenase: adhE; alcohol dehydrogenase, propanol-preferring: adhP.
- ADP-ribose <=> D-Ribose 5-phosphate. ADP-ribose + H2O <=> AMP + D-Ribose 5-phosphate (R01054, EC 3.6.1.-). Catalysed by ADP compounds hydrolase: nudE (LU633_02595).
- Butanal <=> Butanoyl-CoA. Butanal + CoA + NAD+ <=> Butanoyl-CoA + NADH + H+ (R01172, EC 1.2.1.10). Catalysed by acetaldehyde dehydrogenase / alcohol dehydrogenase: adhE.
- Deoxycytidine <=> dCMP. dCMP + H2O <=> Deoxycytidine + Orthophosphate (R01664, EC 3.1.3.5, 3.1.3.89, 3.1.3.-). Catalysed by 5'-nucleotidase: LU633_08815; 5'/3'-nucleotidase: surE; 5'-deoxynucleotidase: yfbR; pyrimidine 5'-nucleotidase: yjjG; 5'-nucleotidase / UDP-sugar diphosphatase: ushA.
- Pyridoxal <=> Pyridoxamine. Pyridoxamine + H2O + Oxygen <=> Pyridoxal + Ammonia + Hydrogen peroxide (R01710, EC 1.4.3.5). Catalysed by pyridoxamine 5'-phosphate oxidase: pdxH.
- Pyridoxal <=> Pyridoxine. Pyridoxine + Oxygen <=> Pyridoxal + Hydrogen peroxide (R01711, EC 1.4.3.5). Catalysed by pyridoxamine 5'-phosphate oxidase: pdxH.
- (R)-S-Lactoylglutathione <=> (R)-Lactate. (R)-S-Lactoylglutathione + H2O <=> Glutathione + (R)-Lactate (R01736, EC 3.1.2.6). Catalysed by hydroxyacylglutathione hydrolase: gloB (LU633_05235), LU633_15555.
- O-Acetyl-L-homoserine <=> L-Homoserine. Acetyl-CoA + L-Homoserine <=> CoA + O-Acetyl-L-homoserine (R01776, EC 2.3.1.31). Catalysed by homoserine O-succinyltransferase/O-acetyltransferase: metA.
- O-Acetyl-L-homoserine <=> L-Homocysteine. O-Acetyl-L-homoserine + Thiosulfate + Thioredoxin + H+ <=> L-Homocysteine + Sulfite + Thioredoxin disulfide + Acetate (R02026). Catalysed by cystathionine gamma-synthase: metB.
- Mannitol <=> D-Mannitol 1-phosphate. D-Mannitol 1-phosphate + H2O <=> Mannitol + Orthophosphate (R02167, EC 3.1.3.22). Catalysed by mannitol-1-/sugar-/sorbitol-6-phosphatase: LU633_17415.
- D-Mannitol 1-phosphate <=> D-Fructose 6-phosphate. D-Mannitol 1-phosphate + NAD+ <=> D-Fructose 6-phosphate + NADH + H+ (R00758, EC 1.1.1.17). Catalysed by mannitol-1-phosphate 5-dehydrogenase: LU633_00275.
- Propane-1,2-diol <=> (S)-Lactaldehyde. Propane-1,2-diol + NAD+ <=> (S)-Lactaldehyde + NADH + H+ (R02257, EC 1.1.1.77). Catalysed by lactaldehyde reductase: fucO.
- Arachidonate <=> Phosphatidylcholine. Phosphatidylcholine + H2O <=> 1-Acyl-sn-glycero-3-phosphocholine + Arachidonate (R01317, EC 3.1.1.4). Catalysed by phospholipase A1/A2: pldA.
- Nicotinamide-beta-riboside <=> Nicotinamide. Nicotinamide-beta-riboside + Orthophosphate <=> Nicotinamide + alpha-D-Ribose 1-phosphate (R02294, EC 2.4.2.1). Catalysed by purine-nucleoside phosphorylase: deoD.
- Nicotinamide-beta-riboside <=> Nicotinamide D-ribonucleotide. Nicotinamide D-ribonucleotide + H2O <=> Nicotinamide-beta-riboside + Orthophosphate (R02323, EC 3.1.3.5). Catalysed by 5'-nucleotidase: LU633_08815; 5'/3'-nucleotidase: surE; 5'-nucleotidase / UDP-sugar diphosphatase: ushA.
- Nicotinamide D-ribonucleotide <=> NAD+. NAD+ + H2O <=> AMP + Nicotinamide D-ribonucleotide (R00103, EC 3.6.1.22, 3.6.1.9). Catalysed by NAD+ diphosphatase: nudC; nucleoside triphosphate diphosphatase: mazG.
- Nicotinamide D-ribonucleotide <=> NAD+. ATP + Nicotinamide D-ribonucleotide <=> Diphosphate + NAD+ (R00137, EC 2.7.7.1, 2.7.7.18). Catalysed by nicotinate-nucleotide adenylyltransferase: nadD; HTH-type transcriptional regulator, transcriptional repressor of NAD biosynthesis genes: nadR.
- Nicotinamide D-ribonucleotide <=> Nicotinate D-ribonucleotide. Nicotinamide D-ribonucleotide + H2O <=> Nicotinate D-ribonucleotide + Ammonia (R02322, EC 3.5.1.42). Catalysed by nicotinamide-nucleotide amidase: pncC (LU633_09285).
- Nicotinamide-beta-riboside <=> Nicotinamide D-ribonucleotide. ATP + Nicotinamide-beta-riboside <=> ADP + Nicotinamide D-ribonucleotide (R02324, EC 2.7.1.22). Catalysed by HTH-type transcriptional regulator, transcriptional repressor of NAD biosynthesis genes: nadR.
- L-Rhamnose <=> L-Rhamnulose (R02437, EC 5.3.1.14). Catalysed by L-rhamnose isomerase: LU633_13435.
- L-Rhamnulose <=> L-Rhamnulose 1-phosphate. ATP + L-Rhamnulose <=> ADP + L-Rhamnulose 1-phosphate (R03014, EC 2.7.1.5). Catalysed by rhamnulokinase: rhaB.
- L-Rhamnulose 1-phosphate <=> Glycerone phosphate. L-Rhamnulose 1-phosphate <=> Glycerone phosphate + (S)-Lactaldehyde (R02263, EC 4.1.2.19). Catalysed by rhamnulose-1-phosphate aldolase: rhaD.
- Deoxycytidine <=> Deoxyuridine. Deoxycytidine + H2O <=> Deoxyuridine + Ammonia (R02485, EC 3.5.4.5). Catalysed by cytidine deaminase: cdd.
- Deoxyuridine <=> dUMP. ATP + Deoxyuridine <=> ADP + dUMP (R02099, EC 2.7.1.21). Catalysed by thymidine kinase: LU633_12170.
- Deoxyuridine <=> dUMP. dUMP + H2O <=> Deoxyuridine + Orthophosphate (R02102, EC 3.1.3.5, 3.1.3.89, 3.1.3.-). Catalysed by 5'-nucleotidase: LU633_08815; 5'/3'-nucleotidase: surE; 5'-deoxynucleotidase: yfbR; pyrimidine 5'-nucleotidase: yjjG; 5'-nucleotidase / UDP-sugar diphosphatase: ushA.
- Deoxyuridine <=> Uracil. Deoxyuridine + Orthophosphate <=> Uracil + 2-Deoxy-D-ribose 1-phosphate (R02484, EC 2.4.2.3, 2.4.2.1). Catalysed by uridine phosphorylase: udp; purine-nucleoside phosphorylase: deoD.
- (R)-S-Lactoylglutathione <=> Methylglyoxal. (R)-S-Lactoylglutathione <=> Glutathione + Methylglyoxal (R02530, EC 4.4.1.5). Catalysed by lactoylglutathione lyase: gloA (LU633_14010).
- Mannitol <=> D-Mannitol 1-phosphate. Protein N(pi)-phospho-L-histidine + Mannitol <=> Protein histidine + D-Mannitol 1-phosphate (R02704, EC 2.7.1.197). Catalysed by mannitol PTS system EIICBA or EIICB component: LU633_00280.
- beta-D-Fructose 6-phosphate <=> alpha-D-Glucose 6-phosphate. alpha-D-Glucose 6-phosphate <=> beta-D-Fructose 6-phosphate (R02740, EC 5.3.1.9). Catalysed by glucose-6-phosphate isomerase: pgi.
- 2-Deoxy-D-ribose 1-phosphate <=> 2-Deoxy-D-ribose 5-phosphate (R02749, EC 5.4.2.7). Catalysed by phosphopentomutase: deoB.
- 2-Deoxy-D-ribose 5-phosphate <=> D-Glyceraldehyde 3-phosphate. 2-Deoxy-D-ribose 5-phosphate <=> D-Glyceraldehyde 3-phosphate + Acetaldehyde (R01066, EC 4.1.2.4). Catalysed by deoxyribose-phosphate aldolase: deoC (LU633_21390).
- 3-Oxoacyl-[acyl-carrier protein] <=> (3R)-3-Hydroxyacyl-[acyl-carrier protein]. (3R)-3-Hydroxyacyl-[acyl-carrier protein] + NADP+ <=> 3-Oxoacyl-[acyl-carrier protein] + NADPH + H+ (R02767, EC 1.1.1.100). Catalysed by 3-oxoacyl-[acyl-carrier protein] reductase: fabG.
- (3R)-3-Hydroxyacyl-[acyl-carrier protein] <=> trans-2,3-Dehydroacyl-[acyl-carrier protein]. (3R)-3-Hydroxyacyl-[acyl-carrier protein] <=> trans-2,3-Dehydroacyl-[acyl-carrier protein] + H2O (R10208, EC 4.2.1.59). Catalysed by 3-hydroxyacyl-[acyl-carrier protein] dehydratase / trans-2-decenoyl-[acyl-carrier protein] isomerase: fabA; 3-hydroxyacyl-[acyl-carrier-protein] dehydratase: fabZ.
- UDP-N-acetylmuramoyl-L-alanine <=> UDP-N-acetylmuramoyl-L-alanyl-D-glutamate. ATP + UDP-N-acetylmuramoyl-L-alanine + D-Glutamate <=> ADP + Orthophosphate + UDP-N-acetylmuramoyl-L-alanyl-D-glutamate (R02783, EC 6.3.2.9). Catalysed by UDP-N-acetylmuramoylalanine--D-glutamate ligase: murD (LU633_20960).
- UDP-N-acetylmuramoyl-L-alanyl-gamma-D-glutamyl-L-lysine <=> UDPMurNAc(oyl-L-Ala-D-gamma-Glu-L-Lys-D-Ala-D-Ala). ATP + UDP-N-acetylmuramoyl-L-alanyl-gamma-D-glutamyl-L-lysine + D-Alanyl-D-alanine <=> ADP + Orthophosphate + UDPMurNAc(oyl-L-Ala-D-gamma-Glu-L-Lys-D-Ala-D-Ala) (R04573, EC 6.3.2.10). Catalysed by UDP-N-acetylmuramoyl-tripeptide--D-alanyl-D-alanine ligase: murF.
- UDPMurNAc(oyl-L-Ala-D-gamma-Glu-L-Lys-D-Ala-D-Ala) <=> MurAc(oyl-L-Ala-D-gamma-Glu-L-Lys-D-Ala-D-Ala)-diphospho-undecaprenol. UDPMurNAc(oyl-L-Ala-D-gamma-Glu-L-Lys-D-Ala-D-Ala) + di-trans,poly-cis-Undecaprenyl phosphate <=> UMP + MurAc(oyl-L-Ala-D-gamma-Glu-L-Lys-D-Ala-D-Ala)-diphospho-undecaprenol (R05629, EC 2.7.8.13). Catalysed by phospho-N-acetylmuramoyl-pentapeptide-transferase: mraY.
- MurAc(oyl-L-Ala-D-gamma-Glu-L-Lys-D-Ala-D-Ala)-diphospho-undecaprenol <=> Undecaprenyl-diphospho-N-acetylmuramoyl-(N-acetylglucosamine)-L-alanyl-gamma-D-glutamyl-L-lysyl-D-alanyl-D-alanine. MurAc(oyl-L-Ala-D-gamma-Glu-L-Lys-D-Ala-D-Ala)-diphospho-undecaprenol + UDP-N-acetyl-alpha-D-glucosamine <=> Undecaprenyl-diphospho-N-acetylmuramoyl-(N-acetylglucosamine)-L-alanyl-gamma-D-glutamyl-L-lysyl-D-alanyl-D-alanine + UDP (R05662, EC 2.4.1.227). Catalysed by UDP-N-acetylglucosamine--N-acetylmuramyl-(pentapeptide) pyrophosphoryl-undecaprenol N-acetylglucosamine transferase: murG.
- XTP <=> Xanthosine 5'-phosphate. XTP + H2O <=> Xanthosine 5'-phosphate + Diphosphate (R02720, EC 3.6.1.66). Catalysed by XTP/dITP diphosphohydrolase: LU633_19040.
- Pantetheine <=> Pantetheine 4'-phosphate. ATP + Pantetheine <=> ADP + Pantetheine 4'-phosphate (R02971, EC 2.7.1.33). Catalysed by type I pantothenate kinase: coaA.
- UDP-N-acetylmuramoyl-L-alanine <=> UDP-N-acetylmuramate. ATP + UDP-N-acetylmuramate + L-Alanine <=> ADP + Orthophosphate + UDP-N-acetylmuramoyl-L-alanine (R03193, EC 6.3.2.8). Catalysed by UDP-N-acetylmuramate--alanine ligase: murC (LU633_20945).
- O-Acetyl-L-homoserine <=> L-Cystathionine. O-Acetyl-L-homoserine + L-Cysteine <=> L-Cystathionine + Acetate (R03217, EC 2.5.1.48). Catalysed by cystathionine gamma-synthase: metB.
- 3'-AMP <=> Adenosine. 3'-AMP + H2O <=> Adenosine + Orthophosphate (R01562, EC 3.1.3.6). Catalysed by 5'/3'-nucleotidase: surE.
- 3'-UMP <=> Uridine. 3'-UMP + H2O <=> Uridine + Orthophosphate (R01877, EC 3.1.3.6). Catalysed by 5'/3'-nucleotidase: surE.
- Carbamate <=> Carbamoyl phosphate. ATP + Carbamate <=> ADP + Carbamoyl phosphate (R01395, EC 6.3.5.5). Catalysed by carbamoyl-phosphate synthase large subunit: carB; carbamoyl-phosphate synthase small subunit: carA.
- L-Selenocysteine <=> L-Alanine + Hydrogen selenide. L-Selenocysteine + Reduced acceptor <=> Hydrogen selenide + L-Alanine + Acceptor (R03599, EC 4.4.1.16). Catalysed by cysteine desulfurase / selenocysteine lyase: sufS (LU633_14185).
- Selenophosphoric acid <=> L-Selenocysteinyl-tRNA(Sec). L-Seryl-tRNA(Sec) + Selenophosphoric acid <=> L-Selenocysteinyl-tRNA(Sec) + Orthophosphate (R08219, EC 2.9.1.1). Catalysed by L-seryl-tRNA(Ser) seleniumtransferase: LU633_21715.
- Linoleate <=> Phosphatidylcholine. Phosphatidylcholine + H2O <=> 1-Acyl-sn-glycero-3-phosphocholine + Linoleate (R07064, EC 3.1.1.4). Catalysed by phospholipase A1/A2: pldA.
- Glutaminyl-tRNA <=> L-Glutamine. ATP + L-Glutamine + tRNA(Gln) <=> AMP + Diphosphate + Glutaminyl-tRNA (R03652, EC 6.1.1.18). Catalysed by glutaminyl-tRNA synthetase: glnS (LU633_08840).
- Phylloquinone <=> Phylloquinol. Phylloquinone + NADH + H+ <=> Phylloquinol + NAD+ (R03816, EC 1.6.5.2). Catalysed by NAD(P)H dehydrogenase (quinone): wrbA; NAD(P)H dehydrogenase (quinone): LU633_02365, LU633_05670.
- 3'-CMP <=> Cytidine. 3'-CMP + H2O <=> Cytidine + Orthophosphate (R02370, EC 3.1.3.6). Catalysed by 5'/3'-nucleotidase: surE.
- Globoside <=> alpha-D-Galactosyl-(1->4)-beta-D-galactosyl-(1->4)-beta-D-glucosyl-(1<->1)-ceramide. alpha-D-Galactosyl-(1->4)-beta-D-galactosyl-(1->4)-beta-D-glucosyl-(1<->1)-ceramide + N-Acetyl-D-galactosamine <=> Globoside + H2O (R04184, EC 3.2.1.52). Catalysed by hexosaminidase: LU633_08855.
- N-Acetyl-D-galactosaminyl-(N-acetylneuraminyl)-D-galactosyl-D-glucosylceramide <=> GM3. N-Acetyl-D-galactosaminyl-(N-acetylneuraminyl)-D-galactosyl-D-glucosylceramide + H2O <=> GM3 + N-Acetyl-D-galactosamine (R04586, EC 3.2.1.52). Catalysed by hexosaminidase: LU633_08855.
- L-Selenocysteine <=> L-Selenocystathionine. O-Phosphorylhomoserine + L-Selenocysteine <=> L-Selenocystathionine + Orthophosphate (R04944, EC 2.5.1.48). Catalysed by cystathionine gamma-synthase: metB.
- L-Selenocystathionine <=> Selenohomocysteine. L-Selenocystathionine + H2O <=> Selenohomocysteine + Ammonia + Pyruvate (R04941, EC 4.4.1.13). Catalysed by cysteine-S-conjugate beta-lyase: metC.
- Selenohomocysteine <=> L-Selenomethionine. Selenohomocysteine + 5-Methyltetrahydropteroyltri-L-glutamate <=> L-Selenomethionine + Tetrahydropteroyltri-L-glutamate (R09365, EC 2.1.1.14). Catalysed by 5-methyltetrahydropteroyltriglutamate--homocysteine methyltransferase: LU633_16240, metE.
- L-Selenomethionine <=> Selenomethionyl-tRNA(Met). ATP + L-Selenomethionine + tRNA(Met) <=> AMP + Diphosphate + Selenomethionyl-tRNA(Met) (R04773, EC 6.1.1.10). Catalysed by methionyl-tRNA synthetase: LU633_09825, metG (LU633_16800).
- L-Selenocysteine <=> L-Selenocystathionine. O-Succinyl-L-homoserine + L-Selenocysteine <=> L-Selenocystathionine + Succinate (R04946, EC 2.5.1.48). Catalysed by cystathionine gamma-synthase: metB.
- GA2 <=> Lactosylceramide. GA2 + H2O <=> Lactosylceramide + N-Acetyl-D-galactosamine (R03492, EC 3.2.1.52). Catalysed by hexosaminidase: LU633_08855.
- Guanosine 3'-phosphate <=> Guanosine. Guanosine 3'-phosphate + H2O <=> Guanosine + Orthophosphate (R02148, EC 3.1.3.6). Catalysed by 5'/3'-nucleotidase: surE.
- trans-3-Chloroallyl aldehyde <=> trans-3-Chloro-2-propene-1-ol. trans-3-Chloro-2-propene-1-ol + NAD+ <=> trans-3-Chloroallyl aldehyde + NADH + H+ (R05233, EC 1.1.1.1). Catalysed by S-(hydroxymethyl)glutathione dehydrogenase / alcohol dehydrogenase: LU633_07875; acetaldehyde dehydrogenase / alcohol dehydrogenase: adhE; alcohol dehydrogenase, propanol-preferring: adhP.
- cis-3-Chloroallyl aldehyde <=> cis-3-Chloro-2-propene-1-ol. cis-3-Chloro-2-propene-1-ol + NAD+ <=> cis-3-Chloroallyl aldehyde + NADH + H+ (R05234, EC 1.1.1.1). Catalysed by S-(hydroxymethyl)glutathione dehydrogenase / alcohol dehydrogenase: LU633_07875; acetaldehyde dehydrogenase / alcohol dehydrogenase: adhE; alcohol dehydrogenase, propanol-preferring: adhP.
- cis-2-Chloro-4-carboxymethylenebut-2-en-1,4-olide <=> 2-Chloromaleylacetate. cis-2-Chloro-4-carboxymethylenebut-2-en-1,4-olide + H2O <=> 2-Chloromaleylacetate (R05511, EC 3.1.1.45). Catalysed by carboxymethylenebutenolidase: LU633_24765.
- Reduced riboflavin <=> Riboflavin. Reduced riboflavin + NADP+ <=> Riboflavin + NADPH + H+ (R05707, EC 1.5.1.41). Catalysed by NAD(P)H-flavin reductase: fre.
- 1-(1-Alkenyl)-sn-glycero-3-phosphoethanolamine <=> O-1-Alk-1-enyl-2-acyl-sn-glycero-3-phosphoethanolamine. O-1-Alk-1-enyl-2-acyl-sn-glycero-3-phosphoethanolamine + H2O <=> 1-(1-Alkenyl)-sn-glycero-3-phosphoethanolamine + Carboxylate (R07379, EC 3.1.1.4). Catalysed by phospholipase A1/A2: pldA.
- 4-Fluoromuconolactone <=> 2-Maleylacetate. 4-Fluoromuconolactone + H2O <=> 2-Maleylacetate + Hydrofluoric acid (R08121, EC 3.1.1.45). Catalysed by carboxymethylenebutenolidase: LU633_24765.
- Reduced riboflavin <=> Riboflavin. Reduced riboflavin + NAD+ <=> Riboflavin + NADH + H+ (R09750, EC 1.5.1.41). Catalysed by NAD(P)H-flavin reductase: fre.
- 1D-chiro-Inositol <=> 1-Keto-D-chiro-inositol. 1D-chiro-Inositol + NAD+ <=> 1-Keto-D-chiro-inositol + NADH + H+ (R09951, EC 1.1.1.369). Catalysed by myo-inositol 2-dehydrogenase / D-chiro-inositol 1-dehydrogenase: LU633_21535.
- Linamarin <=> Acetone cyanohydrin. Linamarin + H2O <=> Acetone cyanohydrin + beta-D-Glucose (R10040, EC 3.2.1.21). Catalysed by beta-glucosidase: bglX.
- L-Allothreonine <=> L-2-Amino-3-oxobutanoic acid. L-Allothreonine + NADP+ <=> L-2-Amino-3-oxobutanoic acid + NADPH + H+ (R10851, EC 1.1.1.381). Catalysed by 3-hydroxy acid dehydrogenase / malonic semialdehyde reductase: ydfG.
- (S)-2-Aminobutanoate <=> 2-Oxobutanoate. (S)-2-Aminobutanoate + 2-Oxoglutarate <=> 2-Oxobutanoate + L-Glutamate (R10991, EC 2.6.1.42). Catalysed by branched-chain amino acid aminotransferase: LU633_00685.
- (S)-2-Aminobutanoate <=> gamma-L-Glutamyl-L-2-aminobutyrate. ATP + L-Glutamate + (S)-2-Aminobutanoate <=> ADP + Orthophosphate + gamma-L-Glutamyl-L-2-aminobutyrate (R10993, EC 6.3.2.2). Catalysed by glutamate---cysteine ligase: gshA.
- gamma-L-Glutamyl-L-2-aminobutyrate <=> Ophthalmate. ATP + gamma-L-Glutamyl-L-2-aminobutyrate + Glycine <=> ADP + Orthophosphate + Ophthalmate (R10994, EC 6.3.2.3). Catalysed by glutathione synthase: gshB.
- H. pylori KDO2-lipid IVA <=> Stearoyl-KDO2-lipid IVA. Octadecanoyl-[acyl-carrier protein] + H. pylori KDO2-lipid IVA <=> Stearoyl-KDO2-lipid IVA + Acyl-carrier protein (R12193, EC 2.3.1.-). Catalysed by Kdo2-lipid IVA lauroyltransferase/acyltransferase: LU633_15010.
- Acyl-[acyl-carrier protein] <=> Acyl phosphate. Acyl-[acyl-carrier protein] + Orthophosphate <=> Acyl phosphate + Acyl-carrier protein (R12240, EC 2.3.1.274). Catalysed by phosphate acyltransferase: plsX (LU633_09980).
- Daidzin <=> Daidzein. Daidzin + H2O <=> Daidzein + beta-D-Glucose (R13051, EC 3.2.1.21). Catalysed by beta-glucosidase: bglX.
- Acyl-[acyl-carrier protein] + Malonyl-[acyl-carrier protein] <=> 3-Oxoacyl-[acyl-carrier protein] + CO2 + Acyl-carrier protein (R02768, EC 2.3.1.179, 2.3.1.41). Catalysed by 3-oxoacyl-[acyl-carrier-protein] synthase I: fabB; 3-oxoacyl-[acyl-carrier-protein] synthase II: fabF.

## Other genes on the map
- cydX (LU633_09010): cytochrome bd-I oxidase subunit CydX [K00424; EC 7.1.1.7]
- atpB (LU633_25440): F-type H+-transporting ATPase subunit a [K02108]
- atpF (LU633_25430): F-type H+-transporting ATPase subunit b [K02109]
- atpE (LU633_25435): F-type H+-transporting ATPase subunit c [K02110]
- atpA (LU633_25420): F0F1 ATP synthase subunit alpha [K02111; EC 7.1.2.2, 7.2.2.1]
- atpD (LU633_25410): F0F1 ATP synthase subunit beta [K02112; EC 7.1.2.2, 7.2.2.1]
- atpH (LU633_25425): F-type H+-transporting ATPase subunit delta [K02113]
- atpC (LU633_25405): F-type H+-transporting ATPase subunit epsilon [K02114]
- atpG (LU633_25415): F-type H+-transporting ATPase subunit gamma [K02115]
- nagB (LU633_08830): glucosamine-6-phosphate deaminase [K02564; EC 3.5.99.6]
- rfaC (LU633_24125): lipopolysaccharide heptosyltransferase RfaC [K02841; EC 2.4.99.23]
- rfaF (LU633_24120): ADP-heptose--LPS heptosyltransferase RfaF [K02843; EC 2.4.99.24]
- LU633_07145: O-antigen ligase family protein [K02847; EC 2.4.99.26]
- rfaQ (LU633_24150): putative lipopolysaccharide heptosyltransferase III [K02849; EC 2.4.99.25]
- LU633_18685: peptidoglycan synthase [K03587; EC 3.4.16.4]
- LU633_20980: peptidoglycan glycosyltransferase FtsI [K03587; EC 3.4.16.4]
- mtgA (LU633_03715): monofunctional biosynthetic peptidoglycan transglycosylase [K03814; EC 2.4.99.28]
- LU633_10075: NAD(P)\/FAD-dependent oxidoreductase [K03885; EC 1.6.5.9]
- mrcB (LU633_04930): bifunctional glycosyl transferase/transpeptidase [K05365; EC 2.4.99.28, 3.4.16.4]
- mrcA (LU633_02605): peptidoglycan glycosyltransferase/peptidoglycan DD-transpeptidase MrcA [K05366; EC 2.4.99.28, 3.4.16.4]
- mrdA (LU633_04660): penicillin-binding protein 2 [K05515; EC 3.4.16.4]
- mrdA (LU633_08700): peptidoglycan DD-transpeptidase MrdA [K05515; EC 3.4.16.4]
- dacA (LU633_08685): D-alanyl-D-alanine carboxypeptidase DacA [K07258; EC 3.4.16.4]
- dacB (LU633_03850): serine-type D-Ala-D-Ala carboxypeptidase [K07259; EC 3.4.16.4, 3.4.21.-]
- LU633_11955: fumarylacetoacetate hydrolase family protein [K29029; EC 5.3.2.2]

## Modules complete in this genome
- Valine/isoleucine biosynthesis, pyruvate => valine / 2-oxobutanoate => isoleucine (M00019)
- Serine biosynthesis, glycerate-3P => serine (M00020)
- Cysteine biosynthesis, serine => cysteine (M00021)
- Shikimate pathway, phosphoenolpyruvate + erythrose-4P => chorismate (M00022)
- Phenylalanine biosynthesis, chorismate => phenylpyruvate => phenylalanine (M00024)
- Tyrosine biosynthesis, chorismate => HPP => tyrosine (M00025)
- Riboflavin biosynthesis, plants and bacteria, GTP => riboflavin/FMN/FAD (M00125)
- Tetrahydrofolate biosynthesis, GTP => THF (M00126)
- Fumarate reductase, prokaryotes (M00150)
- C10-C20 isoprenoid biosynthesis, bacteria (M00364)
- Histidine biosynthesis, PRPP => histidine (M00026)
- Ornithine biosynthesis, glutamate => ornithine (M00028)
- De novo purine biosynthesis, PRPP + glutamine => IMP (M00048)
- Adenine ribonucleotide biosynthesis, IMP => ADP,ATP (M00049)
- Guanine ribonucleotide biosynthesis, IMP => GDP,GTP (M00050)
- De novo pyrimidine biosynthesis, glutamine (+ PRPP) => UMP (M00051)
- Pyrimidine ribonucleotide biosynthesis, UMP => UDP/UTP,CDP/CTP (M00052)
- Deoxyribonucleotide biosynthesis, ADP/GDP/CDP/UDP => dATP/dGTP/dCTP/dUTP (M00053)
- KDO2-lipid A biosynthesis, Raetz pathway, LpxL-LpxM type (M00060)
- CMP-KDO biosynthesis, ribulose-5P => CMP-KDO (M00063)
- ADP-LDmanHep biosynthesis, sedoheptulose-7P => ADP-LDmanHep (M00064)
- Cytochrome bd ubiquinol oxidase (M00153)
- NADH:quinone oxidoreductase, prokaryotes (M00144)
- Succinate dehydrogenase, prokaryotes (M00149)
- Citrate cycle, first carbon oxidation, oxaloacetate => 2-oxoglutarate (M00010)
- Citrate cycle, second carbon oxidation, 2-oxoglutarate => oxaloacetate (M00011)
- Glycolysis, core module involving three-carbon compounds (M00002)
- Gluconeogenesis, oxaloacetate => fructose-6P (M00003)
- Pentose phosphate pathway (Pentose phosphate cycle) (M00004)
- PRPP biosynthesis, ribose-5P => PRPP (M00005)
- Pentose phosphate pathway, oxidative phase, glucose-6P => ribulose-5P (M00006)
- Glycolysis (Embden-Meyerhof pathway), glucose => pyruvate (M00001)
- Ubiquinone biosynthesis, prokaryotes, chorismate (+ polyprenyl-PP) => ubiquinol (M00117)
- Glutathione biosynthesis, glutamate => glutathione (M00118)
- Pantothenate biosynthesis, valine/L-aspartate => pantothenate (M00119)
- Pentose phosphate pathway, non-oxidative phase, fructose-6P => ribose-5P (M00007)
- Citrate cycle (TCA cycle, Krebs cycle) (M00009)
- Proline biosynthesis, glutamate => proline (M00015)
- Lysine biosynthesis, succinyl-DAP pathway, aspartate => lysine (M00016)
- Methionine biosynthesis, aspartate => homoserine => methionine (M00017)
- Threonine biosynthesis, aspartate => homoserine => threonine (M00018)
- Coenzyme A biosynthesis, pantothenate => CoA (M00120)
- Heme biosynthesis, plants and bacteria, glutamate => heme (M00121)
- Biotin biosynthesis, pimeloyl-ACP/CoA => biotin (M00123)
- Pyridoxal phosphate biosynthesis, erythrose-4P => pyridoxal-P (M00124)
- C5 isoprenoid biosynthesis, non-mevalonate pathway (M00096)
- Assimilatory sulfate reduction, sulfate => H2S (M00176)
- UDP-Glc biosynthesis, Glc => UDP-Glc (M00549)
- Glycine cleavage system (M00621)
- Galactose degradation, Leloir pathway, galactose => alpha-D-glucose-1P (M00632)
- Und-P-alpha-L-Ara4N biosynthesis, UDP-Glc => UDP-L-Ara4FN => Und-P-alpha-L-Ara4N (M00761)
- UDP-Gal biosynthesis, Gal => UDP-Gal (M00554)
- Isoleucine biosynthesis, threonine => 2-oxobutanoate => isoleucine (M00570)
- F-type ATPase, prokaryotes and chloroplasts (M00157)
- Phosphate acetyltransferase-acetate kinase pathway, acetyl-CoA => acetate (M00579)
- Leucine biosynthesis, 2-oxoisovalerate => 2-oxoisocaproate (M00432)
- Fatty acid biosynthesis, initiation (M00082)
- Fatty acid biosynthesis, elongation (M00083)
- CAM (Crassulacean acid metabolism), dark (M00168)
- Pyruvate oxidation, pyruvate => acetyl-CoA (M00307)
- Phosphatidylethanolamine (PE) biosynthesis, PA => PS => PE (M00093)
- Arginine biosynthesis, ornithine => arginine (M00844)
- Siroheme biosynthesis, glutamyl-tRNA => siroheme (M00846)
- dTDP-L-Rha biosynthesis, Glc-1P => dTDP-L-Rha (M00793)
- Lipoic acid biosynthesis, plants and bacteria, octanoyl-ACP => dihydrolipoyl-E2/H (M00881)
- Molybdenum cofactor biosynthesis, GTP => molybdenum cofactor (M00880)
- Pyrimidine deoxyribonucleotide biosynthesis, UDP => dTTP (M00938)
- UDP-GlcNAc biosynthesis, prokaryotes, Fru-6P => UDP-GlcNAc (M00909)
- UDP-MurNAc biosynthesis, Fru-6P => UDP-MurNAc (M00995)
- PreQ1 biosynthesis, GTP => 7-Aminomethyl-7-deazaguanine (M00988)
- UDP-GlcA/GalA biosynthesis, UDP-Glc => UDP-GlcA => UDP-GalA (M00999)
- UDP-ManNAcA biosynthesis, UDP-GlcNAc => UDP-ManNAcA (M01014)
- dTDP-D-Fuc4NAc biosynthesis, Glc-1P => dTDP-D-Fuc4NAc (M01025)
